One subsystem of ecModel (SysBioChalmers/EnzymeConstrained_humanModels), a genome-scale metabolic model of Homo sapiens: 438 reactions and 70 genes (part 3 of 3).

306. (No2)
   2.1786e-05 prot_P10635 [extracellular] + pmet_HMR_2456 [endoplasmic reticulum] => 9(10)-EpOME [endoplasmic reticulum] + H2O [endoplasmic reticulum] + NADP+ [endoplasmic reticulum]
   Genes: CYP2D6

307. (No3)
   2.1786e-05 prot_P20815 [extracellular] + pmet_HMR_2456 [endoplasmic reticulum] => 9(10)-EpOME [endoplasmic reticulum] + H2O [endoplasmic reticulum] + NADP+ [endoplasmic reticulum]
   Genes: CYP3A5

308. (No4)
   2.1786e-05 prot_P33260 [extracellular] + pmet_HMR_2456 [endoplasmic reticulum] => 9(10)-EpOME [endoplasmic reticulum] + H2O [endoplasmic reticulum] + NADP+ [endoplasmic reticulum]
   Genes: CYP2C18

309. (No5)
   1.177e-05 prot_P05181 [extracellular] + pmet_HMR_2456 [endoplasmic reticulum] => 9(10)-EpOME [endoplasmic reticulum] + H2O [endoplasmic reticulum] + NADP+ [endoplasmic reticulum]
   Genes: CYP2E1

310. (No6)
   2.1786e-05 prot_P51589 [extracellular] + pmet_HMR_2456 [endoplasmic reticulum] => 9(10)-EpOME [endoplasmic reticulum] + H2O [endoplasmic reticulum] + NADP+ [endoplasmic reticulum]
   Genes: CYP2J2

311. (No7)
   5.3163e-06 prot_P11511 [extracellular] + pmet_HMR_2456 [endoplasmic reticulum] => 9(10)-EpOME [endoplasmic reticulum] + H2O [endoplasmic reticulum] + NADP+ [endoplasmic reticulum]
   Genes: CYP19A1

312. (No8)
   2.1786e-05 prot_Q16678 [extracellular] + pmet_HMR_2456 [endoplasmic reticulum] => 9(10)-EpOME [endoplasmic reticulum] + H2O [endoplasmic reticulum] + NADP+ [endoplasmic reticulum]
   Genes: CYP1B1

313. (No9)
   1.177e-05 prot_P11712 [extracellular] + pmet_HMR_2456 [endoplasmic reticulum] => 9(10)-EpOME [endoplasmic reticulum] + H2O [endoplasmic reticulum] + NADP+ [endoplasmic reticulum]
   Genes: CYP2C9

314. (No10)
   2.1786e-05 prot_P10632 [extracellular] + pmet_HMR_2456 [endoplasmic reticulum] => 9(10)-EpOME [endoplasmic reticulum] + H2O [endoplasmic reticulum] + NADP+ [endoplasmic reticulum]
   Genes: CYP2C8

315. (No11)
   2.1786e-05 prot_P04798 [extracellular] + pmet_HMR_2456 [endoplasmic reticulum] => 9(10)-EpOME [endoplasmic reticulum] + H2O [endoplasmic reticulum] + NADP+ [endoplasmic reticulum]
   Genes: CYP1A1

316. (No12)
   2.1786e-05 prot_P05177 [extracellular] + pmet_HMR_2456 [endoplasmic reticulum] => 9(10)-EpOME [endoplasmic reticulum] + H2O [endoplasmic reticulum] + NADP+ [endoplasmic reticulum]
   Genes: CYP1A2

317. (No13)
   2.1786e-05 prot_P13584 [extracellular] + pmet_HMR_2456 [endoplasmic reticulum] => 9(10)-EpOME [endoplasmic reticulum] + H2O [endoplasmic reticulum] + NADP+ [endoplasmic reticulum]
   Genes: CYP4B1

318. (No14)
   2.1786e-05 prot_Q7Z449 [extracellular] + pmet_HMR_2456 [endoplasmic reticulum] => 9(10)-EpOME [endoplasmic reticulum] + H2O [endoplasmic reticulum] + NADP+ [endoplasmic reticulum]
   Genes: CYP2U1

319. (No15)
   2.1786e-05 prot_P08684 [extracellular] + pmet_HMR_2456 [endoplasmic reticulum] => 9(10)-EpOME [endoplasmic reticulum] + H2O [endoplasmic reticulum] + NADP+ [endoplasmic reticulum]
   Genes: CYP3A4

320. (No16)
   2.1786e-05 prot_P24462 [extracellular] + pmet_HMR_2456 [endoplasmic reticulum] => 9(10)-EpOME [endoplasmic reticulum] + H2O [endoplasmic reticulum] + NADP+ [endoplasmic reticulum]
   Genes: CYP3A7

321. (No17)
   1.177e-05 prot_P33261 [extracellular] + pmet_HMR_2456 [endoplasmic reticulum] => 9(10)-EpOME [endoplasmic reticulum] + H2O [endoplasmic reticulum] + NADP+ [endoplasmic reticulum]
   Genes: CYP2C19

322. (No18)
   2.1786e-05 prot_Q96SQ9 [extracellular] + pmet_HMR_2456 [endoplasmic reticulum] => 9(10)-EpOME [endoplasmic reticulum] + H2O [endoplasmic reticulum] + NADP+ [endoplasmic reticulum]
   Genes: CYP2S1

323. (No19)
   0.0006065 prot_Q9HBI6 [extracellular] + pmet_HMR_2456 [endoplasmic reticulum] => 9(10)-EpOME [endoplasmic reticulum] + H2O [endoplasmic reticulum] + NADP+ [endoplasmic reticulum]
   Genes: CYP4F11

324. (No20)
   2.1786e-05 prot_Q86W10 [extracellular] + pmet_HMR_2456 [endoplasmic reticulum] => 9(10)-EpOME [endoplasmic reticulum] + H2O [endoplasmic reticulum] + NADP+ [endoplasmic reticulum]
   Genes: CYP4Z1

325. (No21)
   2.1786e-05 prot_Q9HCS2 [extracellular] + pmet_HMR_2456 [endoplasmic reticulum] => 9(10)-EpOME [endoplasmic reticulum] + H2O [endoplasmic reticulum] + NADP+ [endoplasmic reticulum]
   Genes: CYP4F12

326. (No22)
   2.1786e-05 prot_Q8N118 [extracellular] + pmet_HMR_2456 [endoplasmic reticulum] => 9(10)-EpOME [endoplasmic reticulum] + H2O [endoplasmic reticulum] + NADP+ [endoplasmic reticulum]
   Genes: CYP4X1

327. (No23)
   2.1786e-05 prot_P98187 [extracellular] + pmet_HMR_2456 [endoplasmic reticulum] => 9(10)-EpOME [endoplasmic reticulum] + H2O [endoplasmic reticulum] + NADP+ [endoplasmic reticulum]
   Genes: CYP4F8

328. (No24)
   1.177e-05 prot_P20813 [extracellular] + pmet_HMR_2456 [endoplasmic reticulum] => 9(10)-EpOME [endoplasmic reticulum] + H2O [endoplasmic reticulum] + NADP+ [endoplasmic reticulum]
   Genes: CYP2B6

329. (No25)
   2.1786e-05 prot_P24903 [extracellular] + pmet_HMR_2456 [endoplasmic reticulum] => 9(10)-EpOME [endoplasmic reticulum] + H2O [endoplasmic reticulum] + NADP+ [endoplasmic reticulum]
   Genes: CYP2F1

330. (No26)
   2.1786e-05 prot_Q16696 [extracellular] + pmet_HMR_2456 [endoplasmic reticulum] => 9(10)-EpOME [endoplasmic reticulum] + H2O [endoplasmic reticulum] + NADP+ [endoplasmic reticulum]
   Genes: CYP2A13

331. (No27)
   2.1786e-05 prot_P20853 [extracellular] + pmet_HMR_2456 [endoplasmic reticulum] => 9(10)-EpOME [endoplasmic reticulum] + H2O [endoplasmic reticulum] + NADP+ [endoplasmic reticulum]
   Genes: CYP2A7

332. (No28)
   1.177e-05 prot_P11509 [extracellular] + pmet_HMR_2456 [endoplasmic reticulum] => 9(10)-EpOME [endoplasmic reticulum] + H2O [endoplasmic reticulum] + NADP+ [endoplasmic reticulum]
   Genes: CYP2A6

333. (arm)
   H+ + linoleate + NADPH + O2 => pmet_HMR_2457  (cytosol)
   Genes: CYP3A43 or CYP2D6 or CYP3A5 or CYP2C18 or CYP2E1 or CYP2J2 or CYP19A1 or CYP1B1 or CYP2C9 or CYP2C8 or CYP1A1 or CYP1A2 or CYP4B1 or CYP2U1 or CYP3A4 or CYP3A7 or CYP2C19 or CYP2S1 or CYP4F11 or CYP4Z1 or CYP4F12 or CYP4X1 or CYP4F8 or CYP2B6 or CYP2F1 or CYP2A13 or CYP2A7 or CYP2A6 or ENSG00000272532 or ENSG00000275211 or ENSG00000280905 or ENSG00000282966 or ENSG00000283284

334. (No1)
   2.1786e-05 prot_Q9HB55 [extracellular] + pmet_HMR_2457 [cytosol] => 12(13)-EpOME [cytosol] + H2O [cytosol] + NADP+ [cytosol]
   Genes: CYP3A43

335. (No2)
   2.1786e-05 prot_P10635 [extracellular] + pmet_HMR_2457 [cytosol] => 12(13)-EpOME [cytosol] + H2O [cytosol] + NADP+ [cytosol]
   Genes: CYP2D6

336. (No3)
   2.1786e-05 prot_P20815 [extracellular] + pmet_HMR_2457 [cytosol] => 12(13)-EpOME [cytosol] + H2O [cytosol] + NADP+ [cytosol]
   Genes: CYP3A5

337. (No4)
   2.1786e-05 prot_P33260 [extracellular] + pmet_HMR_2457 [cytosol] => 12(13)-EpOME [cytosol] + H2O [cytosol] + NADP+ [cytosol]
   Genes: CYP2C18

338. (No5)
   1.177e-05 prot_P05181 [extracellular] + pmet_HMR_2457 [cytosol] => 12(13)-EpOME [cytosol] + H2O [cytosol] + NADP+ [cytosol]
   Genes: CYP2E1

339. (No6)
   2.1786e-05 prot_P51589 [extracellular] + pmet_HMR_2457 [cytosol] => 12(13)-EpOME [cytosol] + H2O [cytosol] + NADP+ [cytosol]
   Genes: CYP2J2

340. (No7)
   5.3163e-06 prot_P11511 [extracellular] + pmet_HMR_2457 [cytosol] => 12(13)-EpOME [cytosol] + H2O [cytosol] + NADP+ [cytosol]
   Genes: CYP19A1

341. (No8)
   2.1786e-05 prot_Q16678 [extracellular] + pmet_HMR_2457 [cytosol] => 12(13)-EpOME [cytosol] + H2O [cytosol] + NADP+ [cytosol]
   Genes: CYP1B1

342. (No9)
   1.177e-05 prot_P11712 [extracellular] + pmet_HMR_2457 [cytosol] => 12(13)-EpOME [cytosol] + H2O [cytosol] + NADP+ [cytosol]
   Genes: CYP2C9

343. (No10)
   2.1786e-05 prot_P10632 [extracellular] + pmet_HMR_2457 [cytosol] => 12(13)-EpOME [cytosol] + H2O [cytosol] + NADP+ [cytosol]
   Genes: CYP2C8

344. (No11)
   2.1786e-05 prot_P04798 [extracellular] + pmet_HMR_2457 [cytosol] => 12(13)-EpOME [cytosol] + H2O [cytosol] + NADP+ [cytosol]
   Genes: CYP1A1

345. (No12)
   2.1786e-05 prot_P05177 [extracellular] + pmet_HMR_2457 [cytosol] => 12(13)-EpOME [cytosol] + H2O [cytosol] + NADP+ [cytosol]
   Genes: CYP1A2

346. (No13)
   2.1786e-05 prot_P13584 [extracellular] + pmet_HMR_2457 [cytosol] => 12(13)-EpOME [cytosol] + H2O [cytosol] + NADP+ [cytosol]
   Genes: CYP4B1

347. (No14)
   2.1786e-05 prot_Q7Z449 [extracellular] + pmet_HMR_2457 [cytosol] => 12(13)-EpOME [cytosol] + H2O [cytosol] + NADP+ [cytosol]
   Genes: CYP2U1

348. (No15)
   2.1786e-05 prot_P08684 [extracellular] + pmet_HMR_2457 [cytosol] => 12(13)-EpOME [cytosol] + H2O [cytosol] + NADP+ [cytosol]
   Genes: CYP3A4

349. (No16)
   2.1786e-05 prot_P24462 [extracellular] + pmet_HMR_2457 [cytosol] => 12(13)-EpOME [cytosol] + H2O [cytosol] + NADP+ [cytosol]
   Genes: CYP3A7

350. (No17)
   1.177e-05 prot_P33261 [extracellular] + pmet_HMR_2457 [cytosol] => 12(13)-EpOME [cytosol] + H2O [cytosol] + NADP+ [cytosol]
   Genes: CYP2C19

351. (No18)
   2.1786e-05 prot_Q96SQ9 [extracellular] + pmet_HMR_2457 [cytosol] => 12(13)-EpOME [cytosol] + H2O [cytosol] + NADP+ [cytosol]
   Genes: CYP2S1

352. (No19)
   0.0006065 prot_Q9HBI6 [extracellular] + pmet_HMR_2457 [cytosol] => 12(13)-EpOME [cytosol] + H2O [cytosol] + NADP+ [cytosol]
   Genes: CYP4F11

353. (No20)
   2.1786e-05 prot_Q86W10 [extracellular] + pmet_HMR_2457 [cytosol] => 12(13)-EpOME [cytosol] + H2O [cytosol] + NADP+ [cytosol]
   Genes: CYP4Z1

354. (No21)
   2.1786e-05 prot_Q9HCS2 [extracellular] + pmet_HMR_2457 [cytosol] => 12(13)-EpOME [cytosol] + H2O [cytosol] + NADP+ [cytosol]
   Genes: CYP4F12

355. (No22)
   2.1786e-05 prot_Q8N118 [extracellular] + pmet_HMR_2457 [cytosol] => 12(13)-EpOME [cytosol] + H2O [cytosol] + NADP+ [cytosol]
   Genes: CYP4X1

356. (No23)
   2.1786e-05 prot_P98187 [extracellular] + pmet_HMR_2457 [cytosol] => 12(13)-EpOME [cytosol] + H2O [cytosol] + NADP+ [cytosol]
   Genes: CYP4F8

357. (No24)
   1.177e-05 prot_P20813 [extracellular] + pmet_HMR_2457 [cytosol] => 12(13)-EpOME [cytosol] + H2O [cytosol] + NADP+ [cytosol]
   Genes: CYP2B6

358. (No25)
   2.1786e-05 prot_P24903 [extracellular] + pmet_HMR_2457 [cytosol] => 12(13)-EpOME [cytosol] + H2O [cytosol] + NADP+ [cytosol]
   Genes: CYP2F1

359. (No26)
   2.1786e-05 prot_Q16696 [extracellular] + pmet_HMR_2457 [cytosol] => 12(13)-EpOME [cytosol] + H2O [cytosol] + NADP+ [cytosol]
   Genes: CYP2A13

360. (No27)
   2.1786e-05 prot_P20853 [extracellular] + pmet_HMR_2457 [cytosol] => 12(13)-EpOME [cytosol] + H2O [cytosol] + NADP+ [cytosol]
   Genes: CYP2A7

361. (No28)
   1.177e-05 prot_P11509 [extracellular] + pmet_HMR_2457 [cytosol] => 12(13)-EpOME [cytosol] + H2O [cytosol] + NADP+ [cytosol]
   Genes: CYP2A6

362. (arm)
   H+ + linoleate + NADPH + O2 => pmet_HMR_2458  (endoplasmic reticulum)
   Genes: CYP3A43 or CYP2D6 or CYP3A5 or CYP2C18 or CYP2E1 or CYP2J2 or CYP19A1 or CYP1B1 or CYP2C9 or CYP2C8 or CYP1A1 or CYP1A2 or CYP4B1 or CYP2U1 or CYP3A4 or CYP3A7 or CYP2C19 or CYP2S1 or CYP4F11 or CYP4Z1 or CYP4F12 or CYP4X1 or CYP4F8 or CYP2B6 or CYP2F1 or CYP2A13 or CYP2A7 or CYP2A6 or ENSG00000272532 or ENSG00000275211 or ENSG00000280905 or ENSG00000282966 or ENSG00000283284

363. (No1)
   2.1786e-05 prot_Q9HB55 [extracellular] + pmet_HMR_2458 [endoplasmic reticulum] => 12(13)-EpOME [endoplasmic reticulum] + H2O [endoplasmic reticulum] + NADP+ [endoplasmic reticulum]
   Genes: CYP3A43

364. (arm)
   12(13)-EpOME + H2O => pmet_HMR_2466  (endoplasmic reticulum)
   Genes: EPHX2 or EPHX1

365. (No1)
   5.5556e-05 prot_P34913 [extracellular] + pmet_HMR_2466 [endoplasmic reticulum] => 12,13-hydroxyoctadec-9(z)-enoate [endoplasmic reticulum]
   Genes: EPHX2

366. (arm)
   12,13-hydroxyoctadec-9(z)-enoate + UDP-glucuronate => pmet_HMR_2468  (endoplasmic reticulum)
   Genes: UGT2B10 or UGT2A3 or UGT2B28 or UGT3A1 or UGT2B4 or UGT1A6 or UGT3A2 or UGT2B7 or UGT2A1 or UGT2B15 or UGT2B17 or UGT2B11 or UGT1A5 or UGT1A9 or UGT1A1 or ENSG00000242366 or UGT1A10 or UGT1A3 or UGT1A7 or UGT1A4

367. (No1)
   1.9399e-07 prot_P36537 [extracellular] + pmet_HMR_2468 [endoplasmic reticulum] => 12-hydroxy-13-O-D-glucuronoside-octadec-(9Z)-enoate [endoplasmic reticulum] + H+ [endoplasmic reticulum] + UDP [endoplasmic reticulum]
   Genes: UGT2B10

368. (No2)
   1.9399e-07 prot_Q6UWM9 [extracellular] + pmet_HMR_2468 [endoplasmic reticulum] => 12-hydroxy-13-O-D-glucuronoside-octadec-(9Z)-enoate [endoplasmic reticulum] + H+ [endoplasmic reticulum] + UDP [endoplasmic reticulum]
   Genes: UGT2A3

369. (No3)
   1.9399e-07 prot_Q9BY64 [extracellular] + pmet_HMR_2468 [endoplasmic reticulum] => 12-hydroxy-13-O-D-glucuronoside-octadec-(9Z)-enoate [endoplasmic reticulum] + H+ [endoplasmic reticulum] + UDP [endoplasmic reticulum]
   Genes: UGT2B28

370. (No4)
   1.9399e-07 prot_Q6NUS8 [extracellular] + pmet_HMR_2468 [endoplasmic reticulum] => 12-hydroxy-13-O-D-glucuronoside-octadec-(9Z)-enoate [endoplasmic reticulum] + H+ [endoplasmic reticulum] + UDP [endoplasmic reticulum]
   Genes: UGT3A1

371. (No5)
   1.9399e-07 prot_P06133 [extracellular] + pmet_HMR_2468 [endoplasmic reticulum] => 12-hydroxy-13-O-D-glucuronoside-octadec-(9Z)-enoate [endoplasmic reticulum] + H+ [endoplasmic reticulum] + UDP [endoplasmic reticulum]
   Genes: UGT2B4

372. (No6)
   1.9399e-07 prot_P19224 [extracellular] + pmet_HMR_2468 [endoplasmic reticulum] => 12-hydroxy-13-O-D-glucuronoside-octadec-(9Z)-enoate [endoplasmic reticulum] + H+ [endoplasmic reticulum] + UDP [endoplasmic reticulum]
   Genes: UGT1A6

373. (No7)
   1.9399e-07 prot_Q3SY77 [extracellular] + pmet_HMR_2468 [endoplasmic reticulum] => 12-hydroxy-13-O-D-glucuronoside-octadec-(9Z)-enoate [endoplasmic reticulum] + H+ [endoplasmic reticulum] + UDP [endoplasmic reticulum]
   Genes: UGT3A2

374. (No8)
   1.9399e-07 prot_P16662 [extracellular] + pmet_HMR_2468 [endoplasmic reticulum] => 12-hydroxy-13-O-D-glucuronoside-octadec-(9Z)-enoate [endoplasmic reticulum] + H+ [endoplasmic reticulum] + UDP [endoplasmic reticulum]
   Genes: UGT2B7

375. (No9)
   1.9399e-07 prot_Q9Y4X1 [extracellular] + pmet_HMR_2468 [endoplasmic reticulum] => 12-hydroxy-13-O-D-glucuronoside-octadec-(9Z)-enoate [endoplasmic reticulum] + H+ [endoplasmic reticulum] + UDP [endoplasmic reticulum]
   Genes: UGT2A1

376. (No10)
   1.9399e-07 prot_P54855 [extracellular] + pmet_HMR_2468 [endoplasmic reticulum] => 12-hydroxy-13-O-D-glucuronoside-octadec-(9Z)-enoate [endoplasmic reticulum] + H+ [endoplasmic reticulum] + UDP [endoplasmic reticulum]
   Genes: UGT2B15

377. (No11)
   1.9399e-07 prot_O75795 [extracellular] + pmet_HMR_2468 [endoplasmic reticulum] => 12-hydroxy-13-O-D-glucuronoside-octadec-(9Z)-enoate [endoplasmic reticulum] + H+ [endoplasmic reticulum] + UDP [endoplasmic reticulum]
   Genes: UGT2B17

378. (No12)
   1.9399e-07 prot_O75310 [extracellular] + pmet_HMR_2468 [endoplasmic reticulum] => 12-hydroxy-13-O-D-glucuronoside-octadec-(9Z)-enoate [endoplasmic reticulum] + H+ [endoplasmic reticulum] + UDP [endoplasmic reticulum]
   Genes: UGT2B11

379. (No13)
   1.9399e-07 prot_P35504 [extracellular] + pmet_HMR_2468 [endoplasmic reticulum] => 12-hydroxy-13-O-D-glucuronoside-octadec-(9Z)-enoate [endoplasmic reticulum] + H+ [endoplasmic reticulum] + UDP [endoplasmic reticulum]
   Genes: UGT1A5

380. (No14)
   1.9399e-07 prot_O60656 [extracellular] + pmet_HMR_2468 [endoplasmic reticulum] => 12-hydroxy-13-O-D-glucuronoside-octadec-(9Z)-enoate [endoplasmic reticulum] + H+ [endoplasmic reticulum] + UDP [endoplasmic reticulum]
   Genes: UGT1A9

381. (No15)
   1.9399e-07 prot_P22309 [extracellular] + pmet_HMR_2468 [endoplasmic reticulum] => 12-hydroxy-13-O-D-glucuronoside-octadec-(9Z)-enoate [endoplasmic reticulum] + H+ [endoplasmic reticulum] + UDP [endoplasmic reticulum]
   Genes: UGT1A1

382. (No16)
   1.9399e-07 prot_Q9HAW9 [extracellular] + pmet_HMR_2468 [endoplasmic reticulum] => 12-hydroxy-13-O-D-glucuronoside-octadec-(9Z)-enoate [endoplasmic reticulum] + H+ [endoplasmic reticulum] + UDP [endoplasmic reticulum]
   Genes: ENSG00000242366

383. (No17)
   1.9399e-07 prot_Q9HAW8 [extracellular] + pmet_HMR_2468 [endoplasmic reticulum] => 12-hydroxy-13-O-D-glucuronoside-octadec-(9Z)-enoate [endoplasmic reticulum] + H+ [endoplasmic reticulum] + UDP [endoplasmic reticulum]
   Genes: UGT1A10

384. (No18)
   1.9399e-07 prot_P35503 [extracellular] + pmet_HMR_2468 [endoplasmic reticulum] => 12-hydroxy-13-O-D-glucuronoside-octadec-(9Z)-enoate [endoplasmic reticulum] + H+ [endoplasmic reticulum] + UDP [endoplasmic reticulum]
   Genes: UGT1A3

385. (No19)
   1.9399e-07 prot_Q9HAW7 [extracellular] + pmet_HMR_2468 [endoplasmic reticulum] => 12-hydroxy-13-O-D-glucuronoside-octadec-(9Z)-enoate [endoplasmic reticulum] + H+ [endoplasmic reticulum] + UDP [endoplasmic reticulum]
   Genes: UGT1A7

386. (No20)
   1.9399e-07 prot_P22310 [extracellular] + pmet_HMR_2468 [endoplasmic reticulum] => 12-hydroxy-13-O-D-glucuronoside-octadec-(9Z)-enoate [endoplasmic reticulum] + H+ [endoplasmic reticulum] + UDP [endoplasmic reticulum]
   Genes: UGT1A4

387. (arm)
   12,13-hydroxyoctadec-9(z)-enoate + UDP-glucuronate => pmet_HMR_2470  (endoplasmic reticulum)
   Genes: UGT2B10 or UGT2A3 or UGT2B28 or UGT3A1 or UGT2B4 or UGT1A6 or UGT3A2 or UGT2B7 or UGT2A1 or UGT2B15 or UGT2B17 or UGT2B11 or UGT1A5 or UGT1A9 or UGT1A1 or ENSG00000242366 or UGT1A10 or UGT1A3 or UGT1A7 or UGT1A4

388. (No1)
   1.9399e-07 prot_P36537 [extracellular] + pmet_HMR_2470 [endoplasmic reticulum] => 12-O-D-glucuronoside-13-hydroxyoctadec-(9Z)-enoate [endoplasmic reticulum] + H+ [endoplasmic reticulum] + UDP [endoplasmic reticulum]
   Genes: UGT2B10

389. (No2)
   1.9399e-07 prot_Q6UWM9 [extracellular] + pmet_HMR_2470 [endoplasmic reticulum] => 12-O-D-glucuronoside-13-hydroxyoctadec-(9Z)-enoate [endoplasmic reticulum] + H+ [endoplasmic reticulum] + UDP [endoplasmic reticulum]
   Genes: UGT2A3

390. (No3)
   1.9399e-07 prot_Q9BY64 [extracellular] + pmet_HMR_2470 [endoplasmic reticulum] => 12-O-D-glucuronoside-13-hydroxyoctadec-(9Z)-enoate [endoplasmic reticulum] + H+ [endoplasmic reticulum] + UDP [endoplasmic reticulum]
   Genes: UGT2B28

391. (No4)
   1.9399e-07 prot_Q6NUS8 [extracellular] + pmet_HMR_2470 [endoplasmic reticulum] => 12-O-D-glucuronoside-13-hydroxyoctadec-(9Z)-enoate [endoplasmic reticulum] + H+ [endoplasmic reticulum] + UDP [endoplasmic reticulum]
   Genes: UGT3A1

392. (No5)
   1.9399e-07 prot_P06133 [extracellular] + pmet_HMR_2470 [endoplasmic reticulum] => 12-O-D-glucuronoside-13-hydroxyoctadec-(9Z)-enoate [endoplasmic reticulum] + H+ [endoplasmic reticulum] + UDP [endoplasmic reticulum]
   Genes: UGT2B4

393. (No6)
   1.9399e-07 prot_P19224 [extracellular] + pmet_HMR_2470 [endoplasmic reticulum] => 12-O-D-glucuronoside-13-hydroxyoctadec-(9Z)-enoate [endoplasmic reticulum] + H+ [endoplasmic reticulum] + UDP [endoplasmic reticulum]
   Genes: UGT1A6

394. (No7)
   1.9399e-07 prot_Q3SY77 [extracellular] + pmet_HMR_2470 [endoplasmic reticulum] => 12-O-D-glucuronoside-13-hydroxyoctadec-(9Z)-enoate [endoplasmic reticulum] + H+ [endoplasmic reticulum] + UDP [endoplasmic reticulum]
   Genes: UGT3A2

395. (No8)
   1.9399e-07 prot_P16662 [extracellular] + pmet_HMR_2470 [endoplasmic reticulum] => 12-O-D-glucuronoside-13-hydroxyoctadec-(9Z)-enoate [endoplasmic reticulum] + H+ [endoplasmic reticulum] + UDP [endoplasmic reticulum]
   Genes: UGT2B7

396. (No9)
   1.9399e-07 prot_Q9Y4X1 [extracellular] + pmet_HMR_2470 [endoplasmic reticulum] => 12-O-D-glucuronoside-13-hydroxyoctadec-(9Z)-enoate [endoplasmic reticulum] + H+ [endoplasmic reticulum] + UDP [endoplasmic reticulum]
   Genes: UGT2A1

397. (No10)
   1.9399e-07 prot_P54855 [extracellular] + pmet_HMR_2470 [endoplasmic reticulum] => 12-O-D-glucuronoside-13-hydroxyoctadec-(9Z)-enoate [endoplasmic reticulum] + H+ [endoplasmic reticulum] + UDP [endoplasmic reticulum]
   Genes: UGT2B15

398. (No11)
   1.9399e-07 prot_O75795 [extracellular] + pmet_HMR_2470 [endoplasmic reticulum] => 12-O-D-glucuronoside-13-hydroxyoctadec-(9Z)-enoate [endoplasmic reticulum] + H+ [endoplasmic reticulum] + UDP [endoplasmic reticulum]
   Genes: UGT2B17

399. (No12)
   1.9399e-07 prot_O75310 [extracellular] + pmet_HMR_2470 [endoplasmic reticulum] => 12-O-D-glucuronoside-13-hydroxyoctadec-(9Z)-enoate [endoplasmic reticulum] + H+ [endoplasmic reticulum] + UDP [endoplasmic reticulum]
   Genes: UGT2B11

400. (No13)
   1.9399e-07 prot_P35504 [extracellular] + pmet_HMR_2470 [endoplasmic reticulum] => 12-O-D-glucuronoside-13-hydroxyoctadec-(9Z)-enoate [endoplasmic reticulum] + H+ [endoplasmic reticulum] + UDP [endoplasmic reticulum]
   Genes: UGT1A5

401. (No14)
   1.9399e-07 prot_O60656 [extracellular] + pmet_HMR_2470 [endoplasmic reticulum] => 12-O-D-glucuronoside-13-hydroxyoctadec-(9Z)-enoate [endoplasmic reticulum] + H+ [endoplasmic reticulum] + UDP [endoplasmic reticulum]
   Genes: UGT1A9

402. (No15)
   1.9399e-07 prot_P22309 [extracellular] + pmet_HMR_2470 [endoplasmic reticulum] => 12-O-D-glucuronoside-13-hydroxyoctadec-(9Z)-enoate [endoplasmic reticulum] + H+ [endoplasmic reticulum] + UDP [endoplasmic reticulum]
   Genes: UGT1A1

403. (No16)
   1.9399e-07 prot_Q9HAW9 [extracellular] + pmet_HMR_2470 [endoplasmic reticulum] => 12-O-D-glucuronoside-13-hydroxyoctadec-(9Z)-enoate [endoplasmic reticulum] + H+ [endoplasmic reticulum] + UDP [endoplasmic reticulum]
   Genes: ENSG00000242366

404. (No17)
   1.9399e-07 prot_Q9HAW8 [extracellular] + pmet_HMR_2470 [endoplasmic reticulum] => 12-O-D-glucuronoside-13-hydroxyoctadec-(9Z)-enoate [endoplasmic reticulum] + H+ [endoplasmic reticulum] + UDP [endoplasmic reticulum]
   Genes: UGT1A10

405. (No18)
   1.9399e-07 prot_P35503 [extracellular] + pmet_HMR_2470 [endoplasmic reticulum] => 12-O-D-glucuronoside-13-hydroxyoctadec-(9Z)-enoate [endoplasmic reticulum] + H+ [endoplasmic reticulum] + UDP [endoplasmic reticulum]
   Genes: UGT1A3

406. (No19)
   1.9399e-07 prot_Q9HAW7 [extracellular] + pmet_HMR_2470 [endoplasmic reticulum] => 12-O-D-glucuronoside-13-hydroxyoctadec-(9Z)-enoate [endoplasmic reticulum] + H+ [endoplasmic reticulum] + UDP [endoplasmic reticulum]
   Genes: UGT1A7

407. (No20)
   1.9399e-07 prot_P22310 [extracellular] + pmet_HMR_2470 [endoplasmic reticulum] => 12-O-D-glucuronoside-13-hydroxyoctadec-(9Z)-enoate [endoplasmic reticulum] + H+ [endoplasmic reticulum] + UDP [endoplasmic reticulum]
   Genes: UGT1A4

408. (reversible) (arm)
   12,13-hydroxyoctadec-9(z)-enoate => pmet_HMR_2466_REV  (endoplasmic reticulum)
   Genes: EPHX2 or EPHX1

409. (reversible) (No1)
   5.5556e-05 prot_P34913 [extracellular] + pmet_HMR_2466_REV [endoplasmic reticulum] => 12(13)-EpOME [endoplasmic reticulum] + H2O [endoplasmic reticulum]
   Genes: EPHX2

410. (reversible) (No2)
   0.00020745 prot_P07099 [extracellular] + pmet_HMR_2466_REV [endoplasmic reticulum] => 12(13)-EpOME [endoplasmic reticulum] + H2O [endoplasmic reticulum]
   Genes: EPHX1

411. (No2)
   0.00020745 prot_P07099 [extracellular] + pmet_HMR_2466 [endoplasmic reticulum] => 12,13-hydroxyoctadec-9(z)-enoate [endoplasmic reticulum]
   Genes: EPHX1

412. (No2)
   2.1786e-05 prot_P10635 [extracellular] + pmet_HMR_2458 [endoplasmic reticulum] => 12(13)-EpOME [endoplasmic reticulum] + H2O [endoplasmic reticulum] + NADP+ [endoplasmic reticulum]
   Genes: CYP2D6

413. (No3)
   2.1786e-05 prot_P20815 [extracellular] + pmet_HMR_2458 [endoplasmic reticulum] => 12(13)-EpOME [endoplasmic reticulum] + H2O [endoplasmic reticulum] + NADP+ [endoplasmic reticulum]
   Genes: CYP3A5

414. (No4)
   2.1786e-05 prot_P33260 [extracellular] + pmet_HMR_2458 [endoplasmic reticulum] => 12(13)-EpOME [endoplasmic reticulum] + H2O [endoplasmic reticulum] + NADP+ [endoplasmic reticulum]
   Genes: CYP2C18

415. (No5)
   1.177e-05 prot_P05181 [extracellular] + pmet_HMR_2458 [endoplasmic reticulum] => 12(13)-EpOME [endoplasmic reticulum] + H2O [endoplasmic reticulum] + NADP+ [endoplasmic reticulum]
   Genes: CYP2E1

416. (No6)
   2.1786e-05 prot_P51589 [extracellular] + pmet_HMR_2458 [endoplasmic reticulum] => 12(13)-EpOME [endoplasmic reticulum] + H2O [endoplasmic reticulum] + NADP+ [endoplasmic reticulum]
   Genes: CYP2J2

417. (No7)
   5.3163e-06 prot_P11511 [extracellular] + pmet_HMR_2458 [endoplasmic reticulum] => 12(13)-EpOME [endoplasmic reticulum] + H2O [endoplasmic reticulum] + NADP+ [endoplasmic reticulum]
   Genes: CYP19A1

418. (No8)
   2.1786e-05 prot_Q16678 [extracellular] + pmet_HMR_2458 [endoplasmic reticulum] => 12(13)-EpOME [endoplasmic reticulum] + H2O [endoplasmic reticulum] + NADP+ [endoplasmic reticulum]
   Genes: CYP1B1

419. (No9)
   1.177e-05 prot_P11712 [extracellular] + pmet_HMR_2458 [endoplasmic reticulum] => 12(13)-EpOME [endoplasmic reticulum] + H2O [endoplasmic reticulum] + NADP+ [endoplasmic reticulum]
   Genes: CYP2C9

420. (No10)
   2.1786e-05 prot_P10632 [extracellular] + pmet_HMR_2458 [endoplasmic reticulum] => 12(13)-EpOME [endoplasmic reticulum] + H2O [endoplasmic reticulum] + NADP+ [endoplasmic reticulum]
   Genes: CYP2C8

421. (No11)
   2.1786e-05 prot_P04798 [extracellular] + pmet_HMR_2458 [endoplasmic reticulum] => 12(13)-EpOME [endoplasmic reticulum] + H2O [endoplasmic reticulum] + NADP+ [endoplasmic reticulum]
   Genes: CYP1A1

422. (No12)
   2.1786e-05 prot_P05177 [extracellular] + pmet_HMR_2458 [endoplasmic reticulum] => 12(13)-EpOME [endoplasmic reticulum] + H2O [endoplasmic reticulum] + NADP+ [endoplasmic reticulum]
   Genes: CYP1A2

423. (No13)
   2.1786e-05 prot_P13584 [extracellular] + pmet_HMR_2458 [endoplasmic reticulum] => 12(13)-EpOME [endoplasmic reticulum] + H2O [endoplasmic reticulum] + NADP+ [endoplasmic reticulum]
   Genes: CYP4B1

424. (No14)
   2.1786e-05 prot_Q7Z449 [extracellular] + pmet_HMR_2458 [endoplasmic reticulum] => 12(13)-EpOME [endoplasmic reticulum] + H2O [endoplasmic reticulum] + NADP+ [endoplasmic reticulum]
   Genes: CYP2U1

425. (No15)
   2.1786e-05 prot_P08684 [extracellular] + pmet_HMR_2458 [endoplasmic reticulum] => 12(13)-EpOME [endoplasmic reticulum] + H2O [endoplasmic reticulum] + NADP+ [endoplasmic reticulum]
   Genes: CYP3A4

426. (No16)
   2.1786e-05 prot_P24462 [extracellular] + pmet_HMR_2458 [endoplasmic reticulum] => 12(13)-EpOME [endoplasmic reticulum] + H2O [endoplasmic reticulum] + NADP+ [endoplasmic reticulum]
   Genes: CYP3A7

427. (No17)
   1.177e-05 prot_P33261 [extracellular] + pmet_HMR_2458 [endoplasmic reticulum] => 12(13)-EpOME [endoplasmic reticulum] + H2O [endoplasmic reticulum] + NADP+ [endoplasmic reticulum]
   Genes: CYP2C19

428. (No18)
   2.1786e-05 prot_Q96SQ9 [extracellular] + pmet_HMR_2458 [endoplasmic reticulum] => 12(13)-EpOME [endoplasmic reticulum] + H2O [endoplasmic reticulum] + NADP+ [endoplasmic reticulum]
   Genes: CYP2S1

429. (No19)
   0.0006065 prot_Q9HBI6 [extracellular] + pmet_HMR_2458 [endoplasmic reticulum] => 12(13)-EpOME [endoplasmic reticulum] + H2O [endoplasmic reticulum] + NADP+ [endoplasmic reticulum]
   Genes: CYP4F11

430. (No20)
   2.1786e-05 prot_Q86W10 [extracellular] + pmet_HMR_2458 [endoplasmic reticulum] => 12(13)-EpOME [endoplasmic reticulum] + H2O [endoplasmic reticulum] + NADP+ [endoplasmic reticulum]
   Genes: CYP4Z1

431. (No21)
   2.1786e-05 prot_Q9HCS2 [extracellular] + pmet_HMR_2458 [endoplasmic reticulum] => 12(13)-EpOME [endoplasmic reticulum] + H2O [endoplasmic reticulum] + NADP+ [endoplasmic reticulum]
   Genes: CYP4F12

432. (No22)
   2.1786e-05 prot_Q8N118 [extracellular] + pmet_HMR_2458 [endoplasmic reticulum] => 12(13)-EpOME [endoplasmic reticulum] + H2O [endoplasmic reticulum] + NADP+ [endoplasmic reticulum]
   Genes: CYP4X1

433. (No23)
   2.1786e-05 prot_P98187 [extracellular] + pmet_HMR_2458 [endoplasmic reticulum] => 12(13)-EpOME [endoplasmic reticulum] + H2O [endoplasmic reticulum] + NADP+ [endoplasmic reticulum]
   Genes: CYP4F8

434. (No24)
   1.177e-05 prot_P20813 [extracellular] + pmet_HMR_2458 [endoplasmic reticulum] => 12(13)-EpOME [endoplasmic reticulum] + H2O [endoplasmic reticulum] + NADP+ [endoplasmic reticulum]
   Genes: CYP2B6

435. (No25)
   2.1786e-05 prot_P24903 [extracellular] + pmet_HMR_2458 [endoplasmic reticulum] => 12(13)-EpOME [endoplasmic reticulum] + H2O [endoplasmic reticulum] + NADP+ [endoplasmic reticulum]
   Genes: CYP2F1

436. (No26)
   2.1786e-05 prot_Q16696 [extracellular] + pmet_HMR_2458 [endoplasmic reticulum] => 12(13)-EpOME [endoplasmic reticulum] + H2O [endoplasmic reticulum] + NADP+ [endoplasmic reticulum]
   Genes: CYP2A13

437. (No27)
   2.1786e-05 prot_P20853 [extracellular] + pmet_HMR_2458 [endoplasmic reticulum] => 12(13)-EpOME [endoplasmic reticulum] + H2O [endoplasmic reticulum] + NADP+ [endoplasmic reticulum]
   Genes: CYP2A7

438. (No28)
   1.177e-05 prot_P11509 [extracellular] + pmet_HMR_2458 [endoplasmic reticulum] => 12(13)-EpOME [endoplasmic reticulum] + H2O [endoplasmic reticulum] + NADP+ [endoplasmic reticulum]
   Genes: CYP2A6

Subsystem: Linoleate metabolism